Gut microbiome atlas model msp_0225: beta-Alanine metabolism
Organism: Alistipes obesi (metagenomic species pangenome msp_0225)
5 reactions.
The model file names no subsystems; reactions are grouped by the subsystem or pathway that their identifiers have in BiGG, VMH, KEGG or MetaCyc, so a group may be only a fragment of its pathway.

1. L-Aspartate 1-carboxy-lyase, EC 4.1.1.11, 4.1.1.15
   L-Aspartate + H+ → CO2 + beta-Alanine  (cytosol)

2. 3-Aminopropanoate:2-oxoglutarate aminotransferase, EC 2.6.1.19, 2.6.1.55
   2-Oxoglutarate + beta-Alanine ⇌ L-Glutamate + 3-Oxopropanoate  (cytosol)

3. (R)-Pantoate:beta-alanine ligase (AMP-forming), EC 6.3.2.1
   ATP + beta-Alanine + Pantoate → PPi + AMP + PAN  (cytosol)

4. beta-Aminopropion aldehyde:NAD+ oxidoreductase, EC 1.2.1.3
   H2O + NAD + 3-Aminopropanal → NADH + 2 H+ + beta-Alanine  (cytosol)

5. Propanoyl-CoA:(acceptor) 2,3-oxidoreductase, EC 1.3.99.3
   Acrylyl-CoA + FADH2 → FAD + Propionyl-CoA  (cytosol)